formaldehyde oxidation II (glutathione-dependent) in an organism or community that the file does not name
Subsystem of 1_base (AuReMe/MeneVal), a genome-scale metabolic model of an organism or community that the file does not name. It holds 3 reactions and 3 genes.

- formaldehyde + glutathione -> S-(hydroxymethyl)glutathione in the cytosol. S-(hydroxymethyl)glutathione synthase, no gene assigned.
- S-(hydroxymethyl)glutathione + NAD(P)+ -> S-formylglutathione + NAD(P)H + H+ in the cytosol. S-(hydroxymethyl)glutathione dehydrogenase, encoded by c0465.
- S-formylglutathione + H2O -> H+ + formate + glutathione in the cytosol. S-Formylglutathione hydrolase, encoded by (c0464) or (c2689).